Carnobacterium_maltaromaticum_A39_bc83_testmultiplegenomes (TheMEMOLab/SalmonMicrobialGenomeAtlas_SMGA): Galactose metabolism
Organism: Carnobacterium maltaromaticum
3 reactions and 8 genes.

reaction | equation | compartment | EC | gene rule | PMID
UTP-Glucose-1-Phosphate Uridylyltransferase | D-Glucose 1-phosphate + proton + UTP ⇌ Diphosphate + UDPglucose | cytosol | - | Carnobacterium_maltaromaticum_A39_bc83__testmultiplegenomes.RAST.CDS.2998 or Carnobacterium_maltaromaticum_A39_bc83__testmultiplegenomes.RAST.CDS.2815 | -
UDPglucose 4-Epimerase | UDPglucose ⇌ UDP-D-galactose(2-) | cytosol | 5.1.3.2 | Carnobacterium_maltaromaticum_A39_bc83__testmultiplegenomes.RAST.CDS.16 or Carnobacterium_maltaromaticum_A39_bc83__testmultiplegenomes.RAST.CDS.3437 or Carnobacterium_maltaromaticum_A39_bc83__testmultiplegenomes.RAST.CDS.3082 | -
Tagatose-bisphosphate aldolase | D-Tagatose 1,6-biphosphate ⇌ Dihydroxyacetone phosphate + Glyceraldehyde 3-phosphate | cytosol | 4.1.2.40 | Carnobacterium_maltaromaticum_A39_bc83__testmultiplegenomes.RAST.CDS.948 or Carnobacterium_maltaromaticum_A39_bc83__testmultiplegenomes.RAST.CDS.947 or Carnobacterium_maltaromaticum_A39_bc83__testmultiplegenomes.RAST.CDS.2740 | -